SRR9222132.asm1 (Gibbons-Lab/2021_microbiome_course_data): Methylglyoxal Metabolism
Organism: an organism or community that the file does not name
5 reactions and 8 genes.
The model file names no subsystems; reactions are grouped by the subsystem or pathway that their identifiers have in BiGG, VMH, KEGG or MetaCyc, so a group may be only a fragment of its pathway.

1. Aminoacetone:oxygen oxidoreductase(deaminating)(flavin-containing), EC 1.4.3.21, 1.4.3.4, 1.4.3.6
   Aminoacetone + H2O + O2 → Hydrogen peroxide + Methylglyoxal + Ammonium  (cytosol)

2. Aldose reductase (methylglyoxal), EC 1.1.1.-
   H+ + Methylglyoxal + NADPH → Acetol cytosol + NADP+  (cytosol)
   Genes: k141_104_47 or k141_114_66 or k141_11_3 or k141_35_23 or k141_70_44

3. D-Lactaldehyde:NAD+ 1-oxidoreductase, EC 1.1.1.78, 1.1.1.79
   H+ + Methylglyoxal + NADH → D-Lactaldehyde + NAD+  (cytosol)
   Genes: k141_70_18

4. Lactoylglutathione lyase, EC 4.4.1.5
   Reduced glutathione + Methylglyoxal → (R)-S-Lactoylglutathione  (cytosol)
   Genes: k141_11_79 or k141_122_112

5. Methylglyoxal synthase, EC 4.2.3.3
   Dihydroxyacetone phosphate → Methylglyoxal + Phosphate  (cytosol)
   Genes: none (spontaneous)

Genes: k141_104_47, k141_114_66, k141_11_3, k141_35_23, k141_70_44, k141_70_18, k141_11_79, k141_122_112